Tyrosine metabolism in Streptococcus agalactiae FSL S3 102
Subsystem of AGORA2 Streptococcus agalactiae FSL S3 102, a genome-scale metabolic model of Streptococcus agalactiae FSL S3 102, version 2.01. It holds 3 reactions and 8 genes.

- 3,4-Dihydroxymandelaldehyde + H+ + NADH ⇌ 3,4-Dihydroxyphenylethyleneglycol + NAD+ in the cytosol. 3, 4-Dihydroxyphenylethyleneglycol:NAD+ Oxidoreductase (EC 1.1.1.1), encoded by SAG0040_RS18070 or SAG0040_RS18075 or QOR44_RS07990.
- ATP + H+ + Protein tyrosine ⇌ Protein Tyrosine Phosphate + ADP in the cytosol. ATP:[protein]-L-tyrosine O-phosphotransferase (receptor-type), encoded by WP_000728122.1 or WP_001215130.1 or WP_000162290.1.
- 2-Oxoglutarate + L-tyrosine ⇌ 3-(4-hydroxyphenyl)pyruvate + L-glutamate in the cytosol. Tyrosine Transaminase (EC 2.6.1.1, 2.6.1.5, 2.6.1.57, 2.6.1.9), encoded by 1154798.3.1582_18.peg or 1154798.3.858_21.peg.

Genes: SAG0040_RS18070, SAG0040_RS18075, QOR44_RS07990, WP_000728122.1, WP_001215130.1, WP_000162290.1, 1154798.3.1582_18.peg, 1154798.3.858_21.peg